One subsystem of AGORA2 Salmonella enterica subsp enterica serovar Typhimurium str STm12, a genome-scale metabolic model of Salmonella enterica subsp enterica serovar Typhimurium str STm12, version 2.01: 13 reactions and 35 genes.

- 2-Hydroxy-3-oxoadipate + CO2 ⇌ 2-Oxoglutarate + glyoxylate + H+ in the cytosol. 2-Hydroxy-3-oxoadipate glyoxylate-lyase (carboxylating), encoded by B580_RS29670.
- 2 glyoxylate + H+ → 2-Hydroxy-3-oxopropanoate + CO2 in the cytosol. glyoxalate carboligase (EC 4.1.1.47), encoded by B580_RS33120 or WP_001096865.1.
- 3-hydroxypyruvate ⇌ 2-Hydroxy-3-oxopropanoate in the cytosol. hydroxypyruvate isomerase (EC 5.3.1.22), encoded by WP_000943591.1 or B580_RS33115 or WP_001136888.1 or B580_RS43455.
- 2-Hydroxy-3-oxopropanoate + H+ + NADH → D-glycerate + NAD+ in the cytosol. tartronate semialdehyde reductase irreversible, encoded by (B580_RS34330 or WP_000178106.1 or B580_RS33110 or WP_000765810.1) or (B580_RS33110 or WP_000765810.1 or WP_000178106.1 or B580_RS34330).
- ATP + D-glycerate → D-Glycerate 2-phosphate + ADP + H+ in the cytosol. Glycerate Kinase (EC 2.7.1.165, 2.7.1.31), encoded by B580_RS52325 or B580_RS39495.
- 2-Hydroxy-3-oxopropanoate + H+ + NADPH ⇌ D-glycerate + NADP+ in the cytosol. tartronate semialdehyde reductase, NADP (EC 1.1.1.60), encoded by (WP_000765810.1 or B580_RS33110 or WP_000178106.1 or B580_RS34330) or (B580_RS34330 or WP_000178106.1 or B580_RS33110 or WP_000765810.1).
- glyoxylate + H2O + NAD+ → 2 H+ + NADH + oxalate(2-) in the cytosol. Glyoxylate Oxidase, encoded by WP_000153505.1 or B580_RS34910 or WP_000183985.1 or WP_001097680.1.
- CoA + H+ + L-malate ⇌ Acetyl-CoA + glyoxylate + H2O in the cytosol. Glyoxylate synthase, reversible (EC 2.3.3.9), encoded by 1218152.3.4309_44.peg.
- Formamide + H2O → Formate + Ammonium in the cytosol. formamidase (EC 3.5.1.49), no gene assigned.
- Formate + NAD+ → CO2 + NADH in the cytosol. Formate Dehydrogenase (EC 1.2.1.2), encoded by B580_RS40915 or (B580_RS40900 or B580_RS40905) or B580_RS40910 or (B580_RS47555 or B580_RS47560) or B580_RS47570 or B580_RS47565 or B580_RS47550.
- H+ + (S)-lactaldehyde + NADH ⇌ (S)-propane-1,2-diol + NAD+ in the cytosol. lacaldehyde reductase (S-propane-1,2-diol forming) (EC 1.1.1.77), encoded by (B580_RS43745 or WP_000009249.1 or WP_000013565.1) or (WP_000013565.1 or WP_000009249.1 or B580_RS43745).
- 2-phosphonatoglycolate(3-) + H2O → glycolate + phosphate in the cytosol. Phosphoglycolate Phosphatase (EC 3.1.3.18), encoded by WP_000359655.1 or B580_RS43980.
- L-tartrate → H2O + Oxaloacetate in the cytosol. L(+)-tartrate dehydratase (EC 4.2.1.32), encoded by B580_RS46465 or (B580_RS39645 or B580_RS46470).

Genes: B580_RS29670, B580_RS40915, B580_RS40900, B580_RS40905, B580_RS40910, B580_RS47555, B580_RS47560, B580_RS47570, B580_RS47565, B580_RS47550, B580_RS33120, WP_001096865.1, WP_000153505.1, B580_RS34910, WP_000183985.1, WP_001097680.1, 1218152.3.4309_44.peg, B580_RS52325, B580_RS39495, WP_000943591.1, B580_RS33115, WP_001136888.1, B580_RS43455, B580_RS43745, WP_000009249.1, WP_000013565.1, WP_000359655.1, B580_RS43980, B580_RS46465, B580_RS39645, B580_RS46470, B580_RS34330, WP_000178106.1, B580_RS33110, WP_000765810.1

Subsystem: Glyoxylate and dicarboxylate metabolism